Terpenoid backbone biosynthesis in Limosilactobacillus fermentum
Subsystem of Lactobacillus fermentum strain VRI-003 (Tjmoutinho/Lactobacillus), a genome-scale metabolic model of Limosilactobacillus fermentum. It holds 9 reactions and 8 genes.
The model file names no subsystems; reactions are grouped by the subsystem or pathway that their identifiers have in BiGG, VMH, KEGG or MetaCyc, so a group may be only a fragment of its pathway.

- ATP + Mevalonic acid <=> ADP + H+ + 5-phosphomevalonate in the cytosol. ATP:(R)-mevalonate 5-phosphotransferase (EC 2.7.1.36), encoded by 1613_._132_._peg_._1293 or 1613_._132_._peg_._1883.
- ATP + H+ + 5-phosphomevalonate <=> ADP + 5-diphosphomevalonate in the cytosol. ATP:(R)-5-phosphomevalonate phosphotransferase (EC 2.7.4.2), encoded by 1613_._132_._peg_._1295.
- ATP + 5-diphosphomevalonate => ADP + Phosphate + CO2 + Isopentenyldiphosphate in the cytosol. ATP:(R)-5-diphosphomevalonate carboxy-lyase (adding ATP; isopentenyl-diphosphate-forming) (EC 4.1.1.33), encoded by 1613_._132_._peg_._1294.
- Isopentenyldiphosphate <=> DMAPP in the cytosol. Isopentenyl-diphosphate delta3-delta2-isomerase (EC 5.3.3.2), encoded by 1613_._132_._peg_._1296.
- Isopentenyldiphosphate + DMAPP => PPi + H+ + Geranyldiphosphate in the cytosol. Dimethylallyl-diphosphate:isopentenyl-diphosphate (EC 2.5.1.1), encoded by 1613_._132_._peg_._1377.
- Isopentenyldiphosphate + Geranyldiphosphate => PPi + H+ + Farnesyldiphosphate in the cytosol. Geranyl-diphosphate:isopentenyl-diphosphate geranyltrans-transferase (EC 2.5.1.10), encoded by 1613_._132_._peg_._1377 or 1613_._132_._peg_._1377.
- 8 Isopentenyldiphosphate + Farnesyldiphosphate <=> 8 PPi + 8 H+ + Bactoprenyl diphosphate in the cytosol. Undecaprenyl diphosphate synthase (EC 2.5.1.31), encoded by 1613_._132_._peg_._750.
- 3 Isopentenyldiphosphate + Farnesyldiphosphate => 3 PPi + 3 H+ + all-trans-Hexaprenyl diphosphate in the cytosol. (2E,6E)-farnesyl-diphosphate:isopentenyl-diphosphate farnesyltranstransferase (adding 3 isopentenyl units) (EC 2.5.1.83), no gene assigned.
- 2 NAD + CoA + Mevalonic acid <=> 2 NADH + 2 H+ + HMG-CoA in the cytosol. (R)-Mevalonate:NAD+ oxidoreductase (CoA-acetylating) (EC 1.1.1.88), encoded by 1613_._132_._peg_._194.

Genes: 1613_._132_._peg_._1296, 1613_._132_._peg_._1294, 1613_._132_._peg_._1293, 1613_._132_._peg_._1883, 1613_._132_._peg_._194, 1613_._132_._peg_._1377, 1613_._132_._peg_._1295, 1613_._132_._peg_._750